Pyrimidine catabolism in an organism or community that the file does not name
Subsystem of SRR9206319.asm1 (Gibbons-Lab/2021_microbiome_course_data), a genome-scale metabolic model of an organism or community that the file does not name. It holds 3 reactions and 3 genes.
The model file names no subsystems; reactions are grouped by the subsystem or pathway that their identifiers have in BiGG, VMH, KEGG or MetaCyc, so a group may be only a fragment of its pathway.

- 5,6-Dihydrothymine + H2O → 3-Ureidoisobutyrate + H+ in the cytosol. Dihydropyrimidinase (dihydrothymine) (EC 3.5.2.2), encoded by k141_370_45.
- 5,6-dihydrouracil + NADP+ ⇌ H+ + NADPH + Uracil in the cytosol. Dihydrouracil dehydrogenase (NADP) (EC 1.3.1.2), encoded by k141_488_3 or (k141_188_15 and k141_488_3).
- 5,6-Dihydrothymine + NADP+ ⇌ H+ + NADPH + Thymine in the cytosol. Dihydrothymin dehydrogenase (NADP) (EC 1.3.1.2), encoded by k141_488_3 or (k141_188_15 and k141_488_3).